One subsystem of 1121360.3 (emmamglass/ProbioticsAndWomensHealth), a genome-scale metabolic model of Corynebacterium freiburgense DSM 45254: 3 reactions and 3 genes.
The model file names no subsystems; reactions are grouped by the subsystem or pathway that their identifiers have in BiGG, VMH, KEGG or MetaCyc, so a group may be only a fragment of its pathway.
Identifiers like vir:X953_15095 are KEGG genes, often of other species, which seem to stand in for this genome's matching genes.

- Sulfatide + H2O <=> Sulfate + Cerebroside + H+ in the cytosol. Sulfatide sulfohydrolase (EC 3.1.6.1, 3.1.6.8), encoded by vir:X953_15095.
- 5-acetamido-3,5-dideoxy-D-glycero-beta-D-galacto-non-2-ulopyranosonate + Cerebroside <=> GM4 + H2O in the cytosol. Acylneuraminyl hydrolase (EC 3.2.1.18), encoded by cmv:CMUST_11800.
- LacCer + H2O <=> alpha-D-Galactose + Glucocerebroside in the cytosol. R06099 (EC 3.2.1.23), encoded by paus:NCTC13651_00068.

Subsystem: Sphingolipid metabolism